One subsystem of Path2Models BMID000000140354, a genome-scale metabolic model of Streptomyces cattleya (strain ATCC 35852 / DSM 46488 / JCM 4925 / NBRC 14057 / NRRL 8057): 19 reactions and 47 genes.
The model assigns no subsystems; reactions are grouped by the KEGG pathway of their KEGG reaction, so a group may be only a fragment of its pathway. Arrows are two-way because the pipeline did not curate directions.

1. L-Glutamate:ammonia ligase (ADP-forming), EC 6.3.1.2
   H(+) + L-glutamine zwitterion + ADP + phosphate ⇌ NH4(+) + ATP + L-glutamate  (intracellular)
   Genes: SCAT_1093 or SCAT_1319 or SCAT_1343 or SCAT_5195 or SCAT_p0656 or MetaCyc_GJCM_1086_MONOMER or MetaCyc_GJCM_1315_MONOMER or MetaCyc_GJCM_1339_MONOMER or MetaCyc_GJCM_5236_MONOMER
   KEGG R00253

2. L-Glutamate:NADP+ oxidoreductase (transaminating), EC 1.4.1.13
   H(+) + 2-oxoglutarate + L-glutamine zwitterion + NADPH ⇌ NADP(+) + 2 L-glutamate  (intracellular)
   Genes: SCAT_1151 or SCAT_1152 or SCAT_2005 or SCAT_4896 or SCAT_5814 or SCAT_0075 or SCAT_2662 or SCAT_4284 or MetaCyc_GJCM_1145_MONOMER or MetaCyc_GJCM_1146_MONOMER
   KEGG R00114

3. L-glutamate:NAD+ oxidoreductase (transaminating), EC 1.4.1.14
   H(+) + NADH(2-) + 2-oxoglutarate + L-glutamine zwitterion ⇌ NAD(+) + 2 L-glutamate  (intracellular)
   Genes: SCAT_1151 or SCAT_1152 or SCAT_2005 or SCAT_4896 or SCAT_5814 or SCAT_0075 or SCAT_2662 or SCAT_4284 or MetaCyc_GJCM_1145_MONOMER or MetaCyc_GJCM_1146_MONOMER
   KEGG R00093

4. L-glutamate:NAD+ oxidoreductase (deaminating), EC 1.4.1.2, 1.4.1.3, 1.4.1.4
   H2O + NAD(+) + L-glutamate ⇌ H(+) + NADH(2-) + NH4(+) + 2-oxoglutarate  (intracellular)
   Genes: SCAT_2005 or SCAT_5814 or SCAT_1151 or SCAT_1152 or SCAT_4896 or MetaCyc_GJCM_2018_MONOMER
   KEGG R00243

5. L-Glutamate:NADP+ oxidoreductase (deaminating), EC 1.4.1.13, 1.4.1.2, 1.4.1.3, 1.4.1.4
   H2O + NADP(+) + L-glutamate ⇌ H(+) + NH4(+) + 2-oxoglutarate + NADPH  (intracellular)
   Genes: SCAT_5814 or SCAT_1151 or SCAT_1152 or SCAT_2005 or SCAT_4896 or MetaCyc_GJCM_1145_MONOMER or MetaCyc_GJCM_1146_MONOMER or MetaCyc_GJCM_5862_MONOMER or MetaCyc_GJCM_5961_MONOMER or MetaCyc_GJCM_465_MONOMER
   KEGG R00248

6. L-glutamate:ferredoxin oxidoreductase (transaminating), EC 1.4.7.1
   2 H(+) + 2 reduced ferredoxin + 2-oxoglutarate + L-glutamine zwitterion ⇌ 2 oxidized ferredoxin + 2 L-glutamate  (intracellular)
   Genes: MetaCyc_GJCM_1145_MONOMER or MetaCyc_GJCM_1146_MONOMER
   KEGG R00021

7. nitrite:ferredoxin oxidoreductase, EC 1.7.7.2
   nitrite + 2 oxidized ferredoxin + H2O ⇌ 2 reduced ferredoxin + nitrate  (intracellular)
   Genes: SCAT_p0861 or SCAT_p1428 or SCAT_p1429 or SCAT_p1430 or SCAT_p1431 or MetaCyc_GJCM_6731_MONOMER or MetaCyc_GJCM_7298_MONOMER or MetaCyc_GJCM_7299_MONOMER or MetaCyc_GJCM_7300_MONOMER or MetaCyc_GJCM_7301_MONOMER
   KEGG R00791

8. Ammonia:ferredoxin oxidoreductase, EC 1.7.7.1
   7 H(+) + nitrite + 6 reduced ferredoxin ⇌ NH4(+) + 6 oxidized ferredoxin + 2 H2O  (intracellular)
   Genes: SCAT_p0858 or SCAT_p0859 or SCAT_p0860
   KEGG R00790

9. NIRBD-RXN.c, EC 1.6.6.-, 1.7.1.4
   5 H(+) + 3 NADH(2-) + nitrite ⇌ NH4(+) + 2 H2O + 3 NAD(+)  (intracellular)
   Genes: SCAT_p0858 or SCAT_p0859 or SCAT_p0860
   KEGG R00787

10. nitrite:NAD+ oxidoreductase, EC 1.17.3.2, 1.7.1.1, 1.7.1.2
   H(+) + NADH(2-) + nitrate ⇌ nitrite + H2O + NAD(+)  (intracellular)
   Genes: SCAT_p0861 or SCAT_p1428 or SCAT_p1429 or SCAT_p1430 or SCAT_p1431
   KEGG R00794

11. nitrite:acceptor oxidoreductase, EC 1.7.99.4
   nitrite + H2O + an oxidized electron acceptor ⇌ nitrate + AH2  (intracellular)
   Genes: SCAT_p0861 or SCAT_p1428 or SCAT_p1429 or SCAT_p1430 or SCAT_p1431 or MetaCyc_GJCM_7298_MONOMER or MetaCyc_GJCM_7299_MONOMER or MetaCyc_GJCM_7300_MONOMER or MetaCyc_GJCM_7301_MONOMER
   KEGG R00798

12. nitrite:NADP+ oxidoreductase, EC 1.7.1.1, 1.7.1.2, 1.7.1.3
   H(+) + nitrate + NADPH ⇌ nitrite + H2O + NADP(+)  (intracellular)
   Genes: SCAT_p0861 or SCAT_p1428 or SCAT_p1429 or SCAT_p1430 or SCAT_p1431 or MetaCyc_GJCM_6731_MONOMER or MetaCyc_GJCM_7298_MONOMER or MetaCyc_GJCM_7299_MONOMER or MetaCyc_GJCM_7300_MONOMER or MetaCyc_GJCM_7301_MONOMER
   KEGG R00796

13. Nitrite reductase (NAD(P)H), EC 1.7.1.4
   5 H(+) + nitrite + 3 NADPH ⇌ NH4(+) + 2 H2O + 3 NADP(+)  (intracellular)
   Genes: SCAT_p0858 or SCAT_p0859 or SCAT_p0860 or MetaCyc_GJCM_6728_MONOMER or MetaCyc_GJCM_6729_MONOMER or MetaCyc_GJCM_6730_MONOMER
   KEGG R00789

14. ammonia:ferricytochrome-c oxidoreductase, EC 1.7.2.2
   6 H(+) + nitrite + 6 ferrocytochrome c ⇌ NH4(+) + 2 H2O + 6 ferricytochrome c  (intracellular)
   Genes: SCAT_p0858 or SCAT_p0859 or SCAT_p0860
   KEGG R05712

15. Formamide amidohydrolase, EC 3.5.1.49
   formamide + H2O ⇌ NH4(+) + formate  (intracellular)
   Genes: MetaCyc_GJCM_4999_MONOMER
   KEGG R00524

16. carbamate hydro-lyase, EC 3.5.1.110, 4.2.1.104
   2 H(+) + carbamate ⇌ CO(2) + NH4(+)  (intracellular)
   Genes: MetaCyc_GJCM_174_MONOMER
   KEGG R07316

17. carbonate hydro-lyase (carbon-dioxide-forming), EC 1.6.5.4, 4.2.1.1
   H(+) + bicarbonate ⇌ CO(2) + H2O  (intracellular)
   Genes: SCAT_0173 or SCAT_1212 or MetaCyc_GJCM_173_MONOMER
   KEGG R00132, R10092

18. Cyanate C-N-lyase, EC 4.2.1.104
   H(+) + CO(2) + carbamate ⇌ H(+) + isocyanic acid + bicarbonate  (intracellular)
   Genes: SCAT_0174 or MetaCyc_GJCM_174_MONOMER
   KEGG R03546

19. ethylnitronate:oxygen 2-oxidoreductase (nitrite-forming), EC 1.13.12.16
   H(+) + nitrite + H2O + flavin mononucleotide + acetaldehyde ⇌ FMNH2 + nitroethane + dioxygen  (intracellular)
   Genes: SCAT_0178 or SCAT_1595
   KEGG R00025

Subsystem: Nitrogen metabolism